Pathway: Metabolic pathways - Xenorhabdus poinarii (part 5 of 8)
KEGG pathway xpo01100
Organism: Xenorhabdus poinarii (Prokaryotes > Bacteria > Enterobacteria > Xenorhabdus)
Genes are placed on KEGG's reference pathway by orthology. The organism may not use every step.

[Reductive citrate cycle (Arnon-Buchanan cycle) (module M00173, partly present)]
13. (3S)-Citryl-CoA <=> Oxaloacetate + Acetyl-CoA. Reaction R00354. No gene is listed for this step.

[C5 isoprenoid biosynthesis, non-mevalonate pathway (module M00096, partly present)]
1. D-Glyceraldehyde 3-phosphate + Pyruvate <=> 1-Deoxy-D-xylulose 5-phosphate. Pyruvate + D-Glyceraldehyde 3-phosphate <=> 1-Deoxy-D-xylulose 5-phosphate + CO2 (R05636, EC 2.2.1.7). Catalysed by 1-deoxy-D-xylulose-5-phosphate synthase: dxs (XPG1_0446).
2. 1-Deoxy-D-xylulose 5-phosphate <=> 2-C-Methyl-D-erythritol 4-phosphate. 2-C-Methyl-D-erythritol 4-phosphate + NADP+ <=> 1-Deoxy-D-xylulose 5-phosphate + NADPH + H+ (R05688, EC 1.1.1.267). Catalysed by 1-deoxy-D-xylulose-5-phosphate reductoisomerase: dxr (XPG1_2965).
3. 2-C-Methyl-D-erythritol 4-phosphate <=> 4-(Cytidine 5'-diphospho)-2-C-methyl-D-erythritol. 2-C-Methyl-D-erythritol 4-phosphate + CTP <=> 4-(Cytidine 5'-diphospho)-2-C-methyl-D-erythritol + Diphosphate (R05633, EC 2.7.7.60). Catalysed by 2-C-methyl-D-erythritol 4-phosphate cytidylyltransferase: ispD (XPG1_2769).
4. 4-(Cytidine 5'-diphospho)-2-C-methyl-D-erythritol <=> 2-Phospho-4-(cytidine 5'-diphospho)-2-C-methyl-D-erythritol. 4-(Cytidine 5'-diphospho)-2-C-methyl-D-erythritol + ATP <=> 2-Phospho-4-(cytidine 5'-diphospho)-2-C-methyl-D-erythritol + ADP (R05634, EC 2.7.1.148). Catalysed by 4-diphosphocytidyl-2-C-methyl-D-erythritol kinase: ispE (XPG1_1892).
5. 2-Phospho-4-(cytidine 5'-diphospho)-2-C-methyl-D-erythritol <=> 2-C-Methyl-D-erythritol 2,4-cyclodiphosphate. 2-Phospho-4-(cytidine 5'-diphospho)-2-C-methyl-D-erythritol <=> 2-C-Methyl-D-erythritol 2,4-cyclodiphosphate + CMP (R05637, EC 4.6.1.12). Catalysed by 2-C-methyl-D-erythritol 2,4-cyclodiphosphate synthase: ispF (XPG1_2768).
6. 2-C-Methyl-D-erythritol 2,4-cyclodiphosphate <=> 1-Hydroxy-2-methyl-2-butenyl 4-diphosphate. 2-C-Methyl-D-erythritol 2,4-cyclodiphosphate + 2 Reduced ferredoxin <=> 1-Hydroxy-2-methyl-2-butenyl 4-diphosphate + H2O + 2 Oxidized ferredoxin (R08689, EC 1.17.7.1). Catalysed by (E)-4-hydroxy-3-methylbut-2-enyl-diphosphate synthase: ispG (XPG1_1108). Alternatively: 1-Hydroxy-2-methyl-2-butenyl 4-diphosphate + H2O + Oxidized flavodoxin <=> 2-C-Methyl-D-erythritol 2,4-cyclodiphosphate + Reduced flavodoxin (R10859, EC 1.17.7.3). Catalysed by (E)-4-hydroxy-3-methylbut-2-enyl-diphosphate synthase: ispG.
7. 1-Hydroxy-2-methyl-2-butenyl 4-diphosphate <=> Isopentenyl diphosphate. 1-Hydroxy-2-methyl-2-butenyl 4-diphosphate + 2 Reduced ferredoxin + 2 H+ <=> Isopentenyl diphosphate + 2 Oxidized ferredoxin + H2O (R05884, EC 1.17.7.4). Catalysed by 4-hydroxy-3-methylbut-2-en-1-yl diphosphate reductase: ispH (XPG1_2836).
8. Isopentenyl diphosphate <=> Dimethylallyl diphosphate. Reaction R01123. No gene is listed for this step.

[Cobalamin biosynthesis, cobyrinate a,c-diamide => cobalamin (module M00122, partly present)]
1. Cob(II)yrinate a,c diamide <=> Adenosyl cobyrinate a,c diamide. 2 ATP + 2 Cob(II)yrinate a,c diamide + [Reduced NADPH---hemoprotein reductase] <=> 2 Triphosphate + 2 Adenosyl cobyrinate a,c diamide + [Oxidized NADPH---hemoprotein reductase] (R12184, EC 2.5.1.17). Catalysed by cob(I)alamin adenosyltransferase: btuR (XPG1_1672).
2. Adenosyl cobyrinate a,c diamide <=> Adenosyl cobyrinate hexaamide. Reaction R05225. No gene is listed for this step.
3. Adenosyl cobyrinate hexaamide <=> Adenosyl cobinamide. Reaction R07302. No gene is listed for this step.
4. Adenosyl cobinamide <=> Adenosyl cobinamide phosphate. Adenosyl cobinamide + ATP <=> Adenosyl cobinamide phosphate + ADP (R05221, EC 2.7.1.156). Catalysed by adenosylcobinamide kinase / adenosylcobinamide-phosphate guanylyltransferase: cobU (XPG1_0791). Alternatively: Adenosyl cobinamide + GTP <=> Adenosyl cobinamide phosphate + GDP (R06558, EC 2.7.1.156). Catalysed by adenosylcobinamide kinase / adenosylcobinamide-phosphate guanylyltransferase: cobU.
5. Adenosyl cobinamide phosphate <=> Adenosine-GDP-cobinamide. Adenosyl cobinamide phosphate + GTP <=> Adenosine-GDP-cobinamide + Diphosphate (R05222, EC 2.7.7.62). Catalysed by adenosylcobinamide kinase / adenosylcobinamide-phosphate guanylyltransferase: cobU.
6. New starting compound: Dimethylbenzimidazole <=> N1-(5-Phospho-alpha-D-ribosyl)-5,6-dimethylbenzimidazole. Nicotinate D-ribonucleotide + Dimethylbenzimidazole <=> Nicotinate + N1-(5-Phospho-alpha-D-ribosyl)-5,6-dimethylbenzimidazole + H+ (R04148, EC 2.4.2.21). Catalysed by nicotinate-nucleotide--dimethylbenzimidazole phosphoribosyltransferase: cobT (XPG1_0793).
7. N1-(5-Phospho-alpha-D-ribosyl)-5,6-dimethylbenzimidazole <=> alpha-Ribazole. Reaction R04594. No gene is listed for this step.
8. Adenosine-GDP-cobinamide + alpha-Ribazole <=> Cobamide coenzyme. Cobamide coenzyme + GMP <=> Adenosine-GDP-cobinamide + alpha-Ribazole (R05223, EC 2.7.8.26). Catalysed by adenosylcobinamide-GDP ribazoletransferase: cobS (XPG1_0792).

[Arginine biosynthesis, glutamate => acetylcitrulline => arginine (module M00845, partly present)]
1. L-Glutamate <=> N-Acetyl-L-glutamate. Acetyl-CoA + L-Glutamate <=> CoA + N-Acetyl-L-glutamate (R00259, EC 2.3.1.1). Catalysed by amino-acid N-acetyltransferase: argA (XPG1_0271).
2. N-Acetyl-L-glutamate <=> N-Acetyl-L-glutamate 5-phosphate. ATP + N-Acetyl-L-glutamate <=> ADP + N-Acetyl-L-glutamate 5-phosphate (R02649, EC 2.7.2.8). Catalysed by acetylglutamate kinase: argB (XPG1_3570).
3. N-Acetyl-L-glutamate 5-phosphate <=> N-Acetyl-L-glutamate 5-semialdehyde. N-Acetyl-L-glutamate 5-semialdehyde + Orthophosphate + NADP+ <=> N-Acetyl-L-glutamate 5-phosphate + NADPH + H+ (R03443, EC 1.2.1.38). Catalysed by N-acetyl-gamma-glutamyl-phosphate reductase: argC (XPG1_3571).
4. N-Acetyl-L-glutamate 5-semialdehyde <=> N-Acetylornithine. Reaction R02283. No gene is listed for this step.
5. N-Acetylornithine + Carbamoyl phosphate <=> N-Acetyl-L-citrulline. Reaction R07245. No gene is listed for this step.
6. N-Acetyl-L-citrulline <=> L-Citrulline. N-Acetyl-L-citrulline + H2O <=> Acetate + L-Citrulline (R09107, EC 3.5.1.16). Catalysed by acetylornithine deacetylase: argE (XPG1_3572).
7. L-Citrulline + L-Aspartate <=> N-(L-Arginino)succinate. Reaction R01954 (argG), as in step 2 of module M00844.
8. N-(L-Arginino)succinate <=> L-Arginine + Fumarate. Reaction R01086 (argH), as in step 3 of module M00844.

[Pantothenate biosynthesis, valine/L-aspartate => pantothenate (module M00119, partly present)]
1. L-Valine <=> 3-Methyl-2-oxobutanoic acid. Reaction R01214 (ilvE), as in step 5 of module M00019.
2. 3-Methyl-2-oxobutanoic acid <=> 2-Dehydropantoate. 5,10-Methylenetetrahydrofolate + 3-Methyl-2-oxobutanoic acid + H2O <=> Tetrahydrofolate + 2-Dehydropantoate (R01226, EC 2.1.2.11). Catalysed by 3-methyl-2-oxobutanoate hydroxymethyltransferase: panB (XPG1_0604).
3. 2-Dehydropantoate <=> (R)-Pantoate. (R)-Pantoate + NADP+ <=> 2-Dehydropantoate + NADPH + H+ (R02472, EC 1.1.1.169). Catalysed by 2-dehydropantoate 2-reductase: panE (XPG1_0450).
4. New starting compound: L-Aspartate <=> beta-Alanine. L-Aspartate <=> beta-Alanine + CO2 (R00489, EC 4.1.1.15). Catalysed by glutamate decarboxylase: XPG1_1925.
5. (R)-Pantoate + beta-Alanine <=> Pantothenate. ATP + (R)-Pantoate + beta-Alanine <=> AMP + Diphosphate + Pantothenate (R02473, EC 6.3.2.1). Catalysed by pantoate--beta-alanine ligase: panC (XPG1_0603).

[Adenine ribonucleotide degradation, AMP => Urate (module M00958, partly present)]
1. AMP <=> IMP. Reaction R00181. No gene is listed for this step.
2. IMP <=> Inosine. IMP + H2O <=> Inosine + Orthophosphate (R01126, EC 3.1.3.5). Catalysed by 5'/3'-nucleotidase: surE (XPG1_2766); 5'-nucleotidase / UDP-sugar diphosphatase: ushA (XPG1_0496).
3. From the substrate of step 1: AMP <=> Adenosine. AMP + H2O <=> Adenosine + Orthophosphate (R00183, EC 3.1.3.5). Catalysed by 5'/3'-nucleotidase: surE; 5'-nucleotidase / UDP-sugar diphosphatase: ushA.
4. Adenosine <=> Inosine. Adenosine + H2O <=> Inosine + Ammonia (R01560, EC 3.5.4.4). Catalysed by adenosine deaminase: add (XPG1_1696); purine-nucleoside/S-methyl-5'-thioadenosine phosphorylase / adenosine deaminase: XPG1_2463.
5. Inosine <=> Hypoxanthine. Inosine + Orthophosphate <=> Hypoxanthine + alpha-D-Ribose 1-phosphate (R01863, EC 2.4.2.1). Catalysed by purine-nucleoside phosphorylase: deoD (XPG1_2847); purine-nucleoside/S-methyl-5'-thioadenosine phosphorylase / adenosine deaminase: XPG1_2463.
6. Hypoxanthine <=> Xanthine. Reaction R01768 or R01769. No gene is listed for this step.
7. Xanthine <=> Urate. Reaction R02103 or R02107. No gene is listed for this step.

[GABA (gamma-Aminobutyrate) shunt (module M00027, partly present)]
1. L-Glutamate <=> 4-Aminobutanoate. L-Glutamate <=> 4-Aminobutanoate + CO2 (R00261, EC 4.1.1.15). Catalysed by glutamate decarboxylase: XPG1_1925.
2. 4-Aminobutanoate <=> Succinate semialdehyde. Reaction R01648 or R10178. No gene is listed for this step.
3. Succinate semialdehyde <=> Succinate. Succinate semialdehyde + NAD+ + H2O <=> Succinate + NADH + H+ (R00713, EC 1.2.1.16). Catalysed by succinate-semialdehyde dehydrogenase / glutarate-semialdehyde dehydrogenase: gabD (XPG1_2734). Alternatively: Succinate semialdehyde + NADP+ + H2O <=> Succinate + NADPH + H+ (R00714, EC 1.2.1.16, 1.2.1.79). Catalysed by succinate-semialdehyde dehydrogenase / glutarate-semialdehyde dehydrogenase: gabD.

[Methionine degradation (module M00035, partly present)]
1. L-Methionine <=> S-Adenosyl-L-methionine. Orthophosphate + Diphosphate + S-Adenosyl-L-methionine <=> ATP + L-Methionine + H2O (R00177, EC 2.5.1.6). Catalysed by S-adenosylmethionine synthetase: metK (XPG1_0641).
2. S-Adenosyl-L-methionine <=> S-Adenosyl-L-homocysteine. S-Adenosyl-L-methionine + DNA cytosine <=> S-Adenosyl-L-homocysteine + 5-Methylcytosine in DNA (R04858, EC 2.1.1.37). Catalysed by DNA (cytosine-5)-methyltransferase 1: XPG1_1000, XPG1_2016.
3. S-Adenosyl-L-homocysteine <=> L-Homocysteine. Reaction R00192. No gene is listed for this step.
4. L-Serine + L-Homocysteine <=> L-Cystathionine. Reaction R01290 (XPG1_0659), as in step 1 of module M00338.

[C1-unit interconversion, prokaryotes (module M00140, partly present)]
1. Tetrahydrofolate <=> 5,10-Methylenetetrahydrofolate. 5,10-Methylenetetrahydrofolate + Glycine + H2O <=> Tetrahydrofolate + L-Serine (R00945, EC 2.1.2.1). Catalysed by glycine hydroxymethyltransferase: glyA (XPG1_1067).
2. 5,10-Methylenetetrahydrofolate <=> 5,10-Methenyltetrahydrofolate. 5,10-Methylenetetrahydrofolate + NADP+ <=> 5,10-Methenyltetrahydrofolate + NADPH (R01220, EC 1.5.1.5). Catalysed by methylenetetrahydrofolate dehydrogenase (NADP+) / methenyltetrahydrofolate cyclohydrolase: folD (XPG1_0291).
3. 5,10-Methenyltetrahydrofolate <=> 10-Formyltetrahydrofolate. 5,10-Methenyltetrahydrofolate + H2O <=> 10-Formyltetrahydrofolate + H+ (R01655, EC 3.5.4.9). Catalysed by methylenetetrahydrofolate dehydrogenase (NADP+) / methenyltetrahydrofolate cyclohydrolase: folD.
4. 10-Formyltetrahydrofolate <=> Tetrahydrofolate. Reaction R00943. No gene is listed for this step.

[Isoleucine biosynthesis, pyruvate => 2-oxobutanoate (module M00535, partly present)]
1. Pyruvate <=> (R)-2-Methylmalate. Reaction R07399. No gene is listed for this step.
2. (R)-2-Methylmalate <=> 2-Methylmaleate. (R)-2-Methylmalate <=> 2-Methylmaleate + H2O (R03896, EC 4.2.1.35). Catalysed by 3-isopropylmalate/(R)-2-methylmalate dehydratase large subunit: IIL; 3-isopropylmalate/(R)-2-methylmalate dehydratase small subunit: leuD.
3. 2-Methylmaleate <=> D-erythro-3-Methylmalate. 2-Methylmaleate + H2O <=> D-erythro-3-Methylmalate (R03898, EC 4.2.1.35). Catalysed by 3-isopropylmalate/(R)-2-methylmalate dehydratase large subunit: IIL; 3-isopropylmalate/(R)-2-methylmalate dehydratase small subunit: leuD.
4. D-erythro-3-Methylmalate <=> 2-Oxobutanoate. 2-Oxobutanoate + CO2 + NADH + H+ <=> D-erythro-3-Methylmalate + NAD+ (R00994, EC 1.1.1.85). Catalysed by 3-isopropylmalate dehydrogenase: leuB.

[Thiamine salvage pathway, HMP/HET => TMP (module M00899, partly present)]
1. 5-(2-Hydroxyethyl)-4-methylthiazole <=> 4-Methyl-5-(2-phosphooxyethyl)thiazole. Reaction R04448. No gene is listed for this step.
2. New starting compound: 4-Amino-5-hydroxymethyl-2-methylpyrimidine <=> 4-Amino-2-methyl-5-(phosphooxymethyl)pyrimidine. ATP + 4-Amino-5-hydroxymethyl-2-methylpyrimidine <=> ADP + 4-Amino-2-methyl-5-(phosphooxymethyl)pyrimidine (R03471, EC 2.7.1.49). Catalysed by hydroxymethylpyrimidine/phosphomethylpyrimidine kinase: thiD.
3. 4-Amino-2-methyl-5-(phosphooxymethyl)pyrimidine <=> 4-Amino-5-hydroxymethyl-2-methylpyrimidine diphosphate. Reaction R04509 (thiD), as in step 7 of module M00127.
4. 4-Amino-5-hydroxymethyl-2-methylpyrimidine diphosphate + 4-Methyl-5-(2-phosphooxyethyl)thiazole <=> Thiamin monophosphate. 4-Amino-5-hydroxymethyl-2-methylpyrimidine diphosphate + 4-Methyl-5-(2-phosphooxyethyl)thiazole <=> Diphosphate + Thiamin monophosphate (R03223, EC 2.5.1.3). Catalysed by thiamine-phosphate pyrophosphorylase: thiE.

[C10-C20 isoprenoid biosynthesis, bacteria (module M00364, partly present)]
1. Dimethylallyl diphosphate + Isopentenyl diphosphate <=> Geranyl diphosphate. Dimethylallyl diphosphate + Isopentenyl diphosphate <=> Diphosphate + Geranyl diphosphate (R01658, EC 2.5.1.1). Catalysed by farnesyl diphosphate synthase: ispA (XPG1_0447).
2. Geranyl diphosphate + Isopentenyl diphosphate <=> trans,trans-Farnesyl diphosphate. Geranyl diphosphate + Isopentenyl diphosphate <=> Diphosphate + trans,trans-Farnesyl diphosphate (R02003, EC 2.5.1.10). Catalysed by farnesyl diphosphate synthase: ispA.
3. trans,trans-Farnesyl diphosphate + Isopentenyl diphosphate <=> Geranylgeranyl diphosphate. Reaction R02061. No gene is listed for this step.

[Polyamine biosynthesis, arginine => agmatine => putrescine => spermidine (module M00133, partly present)]
1. L-Arginine <=> Agmatine. L-Arginine <=> Agmatine + CO2 (R00566, EC 4.1.1.19). Catalysed by arginine decarboxylase: adiA (XPG1_1921); arginine decarboxylase: speA (XPG1_0643).
2. Agmatine <=> Putrescine. Agmatine + H2O <=> Putrescine + Urea (R01157, EC 3.5.3.11). Catalysed by agmatinase: speB (XPG1_0644).
3. New starting compound: S-Adenosyl-L-methionine <=> S-Adenosylmethioninamine. Reaction R00178. No gene is listed for this step.
4. S-Adenosylmethioninamine + Putrescine <=> Spermidine. Reaction R01920. No gene is listed for this step.

[Guanine ribonucleotide degradation, GMP => Urate (module M00959, partly present)]
1. GMP <=> Guanosine. GMP + H2O <=> Guanosine + Orthophosphate (R01227, EC 3.1.3.5). Catalysed by 5'/3'-nucleotidase: surE; 5'-nucleotidase / UDP-sugar diphosphatase: ushA.
2. Guanosine <=> Guanine. Guanosine + Orthophosphate <=> Guanine + alpha-D-Ribose 1-phosphate (R02147, EC 2.4.2.1). Catalysed by purine-nucleoside phosphorylase: deoD; purine-nucleoside/S-methyl-5'-thioadenosine phosphorylase / adenosine deaminase: XPG1_2463.
3. Guanine <=> Xanthine. Reaction R01676. No gene is listed for this step.
4. Xanthine <=> Urate. Reaction R02103 or R02107. No gene is listed for this step.

[GDP-DDmanHep biosynthesis, sedoheptulose-7P => GDP-DDmanHep (module M01028, partly present)]
1. Sedoheptulose 7-phosphate <=> D-glycero-alpha-D-manno-Heptose 7-phosphate (R09769, EC 5.3.1.28). Catalysed by D-sedoheptulose 7-phosphate isomerase: gmhA.
2. D-glycero-alpha-D-manno-Heptose 7-phosphate <=> D-glycero-alpha-D-manno-Heptose 1,7-bisphosphate. Reaction R09770. No gene is listed for this step.
3. D-glycero-alpha-D-manno-Heptose 1,7-bisphosphate <=> D-glycero-alpha-D-manno-Heptose 1-phosphate. D-glycero-alpha-D-manno-Heptose 1,7-bisphosphate + H2O <=> D-glycero-alpha-D-manno-Heptose 1-phosphate + Orthophosphate (R09771, EC 3.1.3.83). Catalysed by D-glycero-D-manno-heptose 1,7-bisphosphate phosphatase: gmhB.
4. D-glycero-alpha-D-manno-Heptose 1-phosphate <=> GDP-D-glycero-alpha-D-manno-heptose. Reaction R09772. No gene is listed for this step.

[Further reactions]
  3-Oxopropanoate <=> 3-Hydroxypropanoate. 3-Hydroxypropanoate + NADP+ <=> 3-Oxopropanoate + NADPH + H+ (R09289, EC 1.1.1.-). Catalysed by 3-hydroxy acid dehydrogenase / malonic semialdehyde reductase: ydfG (XPG1_1710).
  3-Hydroxypropionyl-CoA <=> Propenoyl-CoA. 3-Hydroxypropionyl-CoA <=> Propenoyl-CoA + H2O (R03045, EC 4.2.1.17). Catalysed by 3-hydroxyacyl-CoA dehydrogenase / enoyl-CoA hydratase / 3-hydroxybutyryl-CoA epimerase: fadJ; 3-hydroxyacyl-CoA dehydrogenase / enoyl-CoA hydratase / 3-hydroxybutyryl-CoA epimerase / enoyl-CoA isomerase: fadB.
  Propenoyl-CoA <=> Propanoyl-CoA. Propanoyl-CoA + NADP+ <=> Propenoyl-CoA + NADPH + H+ (R00919, EC 1.3.1.-). Catalysed by acrylyl-CoA reductase (NADPH): yhdH (XPG1_3335).
  Propanoyl-CoA <=> (S)-Methylmalonyl-CoA. ATP + Propanoyl-CoA + HCO3- <=> ADP + Orthophosphate + (S)-Methylmalonyl-CoA (R01859, EC 6.4.1.3). Catalysed by acetyl-CoA/propionyl-CoA/long-chain acyl-CoA carboxylase, biotin carboxylase, biotin carboxyl carrier protein: bccA.
  2-Hydroxymuconate <=> gamma-Oxalocrotonate (R03966, EC 5.3.2.6). Catalysed by 4-oxalocrotonate tautomerase: XPG1_0217, XPG1_0722.
  Acetaldehyde <=> Acetyl-CoA. Acetaldehyde + CoA + NAD+ <=> Acetyl-CoA + NADH + H+ (R00228, EC 1.2.1.10). Catalysed by acetaldehyde dehydrogenase / alcohol dehydrogenase: adhE (XPG1_1648).
  2-Hydroxy-5-methyl-cis,cis-muconate <=> 2-Oxo-5-methyl-cis-muconate (R05389, EC 5.3.2.6). Catalysed by 4-oxalocrotonate tautomerase: XPG1_0217, XPG1_0722.
  3-Oxo-OPC8-CoA <=> OPC6-CoA. OPC6-CoA + Acetyl-CoA <=> CoA + 3-Oxo-OPC8-CoA (R07891, EC 2.3.1.16). Catalysed by acetyl-CoA acyltransferase: fadI, fadA.
  3-Oxo-OPC6-CoA <=> OPC4-CoA. OPC4-CoA + Acetyl-CoA <=> CoA + 3-Oxo-OPC6-CoA (R07895, EC 2.3.1.16). Catalysed by acetyl-CoA acyltransferase: fadI, fadA.
  3-Oxo-OPC4-CoA <=> (+)-7-Isojasmonic acid CoA. (+)-7-Isojasmonic acid CoA + Acetyl-CoA <=> CoA + 3-Oxo-OPC4-CoA (R07899, EC 2.3.1.16). Catalysed by acetyl-CoA acyltransferase: fadI, fadA.
  2-Oxoglutarate <=> L-Glutamate. L-Glutamate + NADP+ + H2O <=> 2-Oxoglutarate + Ammonia + NADPH + H+ (R00248, EC 1.4.1.13, 1.4.1.4). Catalysed by glutamate dehydrogenase (NADP+): gdhA (XPG1_0090); glutamate synthase (NADPH) large chain: gltB (XPG1_3284); glutamate synthase (NADPH) small chain: gltD (XPG1_3285).
  5'-Methylthioadenosine <=> 5-Methylthio-D-ribose. 5'-Methylthioadenosine + H2O <=> Adenine + 5-Methylthio-D-ribose (R01401, EC 3.2.2.9). Catalysed by adenosylhomocysteine nucleosidase: mtnN (XPG1_0629).
  5'-Methylthioadenosine <=> S-Methyl-5-thio-D-ribose 1-phosphate. 5'-Methylthioadenosine + Orthophosphate <=> Adenine + S-Methyl-5-thio-D-ribose 1-phosphate (R01402, EC 2.4.2.28). Catalysed by purine-nucleoside/S-methyl-5'-thioadenosine phosphorylase / adenosine deaminase: XPG1_2463.
  4-Methylthio-2-oxobutanoic acid <=> L-Methionine. 4-Methylthio-2-oxobutanoic acid + L-Glutamate <=> L-Methionine + 2-Oxoglutarate (R07396, EC 2.6.1.57). Catalysed by aromatic-amino-acid transaminase: tyrB.
  trans-Anhydromevalonate 5-phosphate <=> Isopentenyl phosphate. trans-Anhydromevalonate 5-phosphate <=> Isopentenyl phosphate + CO2 (R12895, EC 4.1.1.126). Catalysed by flavin prenyltransferase: ubiX.
  Chorismate <=> 2-Amino-2-deoxyisochorismate. 2-Amino-2-deoxyisochorismate + L-Glutamate <=> Chorismate + L-Glutamine (R08956, EC 2.6.1.86). Catalysed by 2-amino-4-deoxychorismate synthase: tomD (XPG1_2291).
  5-Oxopentanoate <=> Glutarate. 5-Oxopentanoate + NAD+ + H2O <=> Glutarate + NADH + H+ (R02401, EC 1.2.1.20). Catalysed by succinate-semialdehyde dehydrogenase / glutarate-semialdehyde dehydrogenase: gabD.
  (S)-2-Hydroxyglutarate <=> 2-Oxoglutarate. (S)-2-Hydroxyglutarate + Quinone <=> 2-Oxoglutarate + Hydroquinone (R12217, EC 1.1.5.13). Catalysed by (S)-2-hydroxyglutarate dehydrogenase: XPG1_1904.
  L-Lysine <=> D-Lysine (R00460, EC 5.1.1.10). Catalysed by amino-acid racemase: XPG1_3315.
  (R)-2-Hydroxyglutarate <=> 2-Oxoglutarate (R13036, EC 1.1.-.-). Catalysed by (R)-2-hydroxyglutarate dehydrogenase: XPG1_1569.
  Hydroxypyruvate <=> D-Glycerate. D-Glycerate + NAD+ <=> Hydroxypyruvate + NADH + H+ (R01388, EC 1.1.1.81). Catalysed by glyoxylate/hydroxypyruvate reductase: ghrA (XPG1_1852).
  D-Glycerate <=> 2-Phospho-D-glycerate. D-Glycerate + ATP <=> 2-Phospho-D-glycerate + ADP (R08572, EC 2.7.1.165). Catalysed by glycerate 2-kinase: glxK (XPG1_3027).
  2-Phosphoglycolate <=> Glycolate. 2-Phosphoglycolate + H2O <=> Glycolate + Orthophosphate (R01334, EC 3.1.3.18). Catalysed by phosphoglycolate phosphatase: XPG1_0043, XPG1_0721.
  Hydroxypyruvate <=> D-Glycerate. D-Glycerate + NADP+ <=> Hydroxypyruvate + NADPH + H+ (R01392, EC 1.1.1.79, 1.1.1.81). Catalysed by glyoxylate/hydroxypyruvate reductase: ghrA.
  Uridine <=> alpha-D-Ribose 1-phosphate. Uridine + Orthophosphate <=> Uracil + alpha-D-Ribose 1-phosphate (R01876, EC 2.4.2.3). Catalysed by uridine phosphorylase: udp (XPG1_3079).
  Xylitol <=> D-Xylulose. Xylitol + NAD+ <=> D-Xylulose + NADH + H+ (R01896, EC 1.1.1.14). Catalysed by L-iditol 2-dehydrogenase: XPG1_3156.
  5-Carboxy-2-pentenoyl-CoA <=> (3S)-3-Hydroxyadipyl-CoA. 5-Carboxy-2-pentenoyl-CoA + H2O <=> (3S)-3-Hydroxyadipyl-CoA (R06942, EC 4.2.1.17). Catalysed by 3-hydroxyacyl-CoA dehydrogenase / enoyl-CoA hydratase / 3-hydroxybutyryl-CoA epimerase: fadJ; 3-hydroxyacyl-CoA dehydrogenase / enoyl-CoA hydratase / 3-hydroxybutyryl-CoA epimerase / enoyl-CoA isomerase: fadB.
  (3S)-3-Hydroxyadipyl-CoA <=> 3-Oxoadipyl-CoA. (3S)-3-Hydroxyadipyl-CoA + NAD+ <=> 3-Oxoadipyl-CoA + NADH + H+ (R06941, EC 1.1.1.35). Catalysed by 3-hydroxyacyl-CoA dehydrogenase / enoyl-CoA hydratase / 3-hydroxybutyryl-CoA epimerase: fadJ; 3-hydroxyacyl-CoA dehydrogenase / enoyl-CoA hydratase / 3-hydroxybutyryl-CoA epimerase / enoyl-CoA isomerase: fadB.
  3-Oxoadipyl-CoA <=> Succinyl-CoA. Succinyl-CoA + Acetyl-CoA <=> CoA + 3-Oxoadipyl-CoA (R00829, EC 2.3.1.16). Catalysed by acetyl-CoA acyltransferase: fadI, fadA.
  3,4-Dihydroxy-L-phenylalanine <=> 4,5-seco-Dopa. 3,4-Dihydroxy-L-phenylalanine + Oxygen <=> 4,5-seco-Dopa (R08836, EC 1.13.11.-). Catalysed by 4,5-DOPA dioxygenase extradiol: ygiD (XPG1_3003).
  Coproporphyrin III <=> Fe-coproporphyrin III. Fe-coproporphyrin III + 2 H+ <=> Coproporphyrin III + Fe2+ (R11329, EC 4.99.1.9). Catalysed by protoporphyrin/coproporphyrin ferrochelatase: hemH.
  Nicotinate D-ribonucleotide <=> Deamino-NAD+. ATP + Nicotinate D-ribonucleotide <=> Diphosphate + Deamino-NAD+ (R03005, EC 2.7.7.1, 2.7.7.18). Catalysed by nicotinate-nucleotide adenylyltransferase: nadD (XPG1_2424); HTH-type transcriptional regulator, transcriptional repressor of NAD biosynthesis genes: nadR (XPG1_2974).
  Deamino-NAD+ <=> NAD+. ATP + Deamino-NAD+ + L-Glutamine + H2O <=> AMP + Diphosphate + NAD+ + L-Glutamate (R00257, EC 6.3.5.1). Catalysed by NAD+ synthase (glutamine-hydrolysing): nadE (XPG1_1064).
  L-Leucine <=> 4-Methyl-2-oxopentanoate. L-Leucine + 2-Oxoglutarate <=> 4-Methyl-2-oxopentanoate + L-Glutamate (R01090, EC 2.6.1.42). Catalysed by branched-chain amino acid aminotransferase: ilvE.
  D-Fructose 6-phosphate <=> D-Mannose 6-phosphate. D-Mannose 6-phosphate <=> D-Fructose 6-phosphate (R00772, EC 5.3.1.8). Catalysed by mannose-6-phosphate isomerase: manA (XPG1_1698).
  Oxaloacetate <=> L-Aspartate. L-Aspartate + 2-Oxoglutarate <=> Oxaloacetate + L-Glutamate (R00355, EC 2.6.1.1). Catalysed by aspartate aminotransferase: aspC.
  Pyruvate <=> L-Alanine. L-Alanine + 2-Oxoglutarate <=> Pyruvate + L-Glutamate (R00258, EC 2.6.1.2). Catalysed by alanine-synthesizing transaminase: yfbQ (XPG1_1228).
  Anthraniloyl-CoA <=> 2-Methylquinolin-4-ol. Anthraniloyl-CoA + 2 Malonyl-CoA <=> 2-Methylquinolin-4-ol + 3 CO2 + 3 CoA (R12049, EC 2.3.1.-). Catalysed by acyl carrier protein: acpP (XPG1_1319).
  Indoleglycerol phosphate <=> Indole. Indoleglycerol phosphate <=> Indole + D-Glyceraldehyde 3-phosphate (R02340, EC 4.2.1.20). Catalysed by tryptophan synthase alpha chain: trpA; tryptophan synthase beta chain: trpB.
  Acetate <=> Acetyl-CoA. ATP + Acetate + CoA <=> AMP + Diphosphate + Acetyl-CoA (R00235, EC 6.2.1.1). Catalysed by acetyl-CoA synthetase: acs (XPG1_0039).
  5,10-Methylenetetrahydrofolate <=> 5-Methyltetrahydrofolate. 5-Methyltetrahydrofolate + NAD+ <=> 5,10-Methylenetetrahydrofolate + NADH + H+ (R07168, EC 1.5.1.54). Catalysed by methylenetetrahydrofolate reductase (NADH): metF (XPG1_3573).
  2-Dehydro-3-deoxy-6-phospho-D-gluconate <=> D-Glyceraldehyde 3-phosphate + Pyruvate (R05605, EC 4.1.2.14). Catalysed by 2-dehydro-3-deoxyphosphogluconate aldolase / (4S)-4-hydroxy-2-oxoglutarate aldolase: eda (XPG1_3127).
  O-Phospho-L-serine <=> N-[(2S)-2-Amino-2-carboxyethyl]-L-glutamate. O-Phospho-L-serine + L-Glutamate <=> N-[(2S)-2-Amino-2-carboxyethyl]-L-glutamate + Orthophosphate (R11705, EC 2.5.1.140). Catalysed by N-(2-amino-2-carboxyethyl)-L-glutamate synthase: XPG1_1970.
  Thiamin monophosphate <=> Thiamine. Thiamin monophosphate + H2O <=> Thiamine + Orthophosphate (R02135, EC 3.1.3.1, 3.1.3.100). Catalysed by alkaline phosphatase: phoA; ribosome biogenesis GTPase / thiamine phosphate phosphatase: rsgA (XPG1_3445).
  UDP-N-acetyl-alpha-D-glucosamine <=> UDP-2-acetamido-4-dehydro-2,6-dideoxyglucose. UDP-N-acetyl-alpha-D-glucosamine <=> UDP-2-acetamido-4-dehydro-2,6-dideoxyglucose + H2O (R10266, EC 4.2.1.135). Catalysed by UDP-N-acetylglucosamine 4,6-dehydratase: XPG1_3617.
  2-trans,6-trans-Farnesal <=> Farnesoic acid. 2-trans,6-trans-Farnesal + NAD+ + H2O <=> Farnesoic acid + NADH + H+ (R08146, EC 1.2.1.3). Catalysed by aldehyde dehydrogenase (NAD+): aldA (XPG1_0638).
  L-Threonine <=> 2-Oxobutanoate. L-Threonine <=> 2-Oxobutanoate + Ammonia (R00996, EC 4.3.1.19). Catalysed by threonine dehydratase: ilvA (XPG1_3492); L-serine/L-threonine ammonia-lyase: sds (XPG1_2397).
  S-Adenosyl-L-homocysteine <=> S-Ribosyl-L-homocysteine. S-Adenosyl-L-homocysteine + H2O <=> S-Ribosyl-L-homocysteine + Adenine (R00194, EC 3.2.2.9). Catalysed by adenosylhomocysteine nucleosidase: mtnN.
  7,8-Dihydroneopterin 3'-triphosphate <=> 6-Pyruvoyltetrahydropterin. 7,8-Dihydroneopterin 3'-triphosphate <=> 6-Pyruvoyltetrahydropterin + Triphosphate (R04286, EC 4.2.3.12). Catalysed by 6-pyruvoyltetrahydropterin/6-carboxytetrahydropterin synthase: queD.
  Ammonia <=> L-Glutamine. ATP + L-Glutamate + Ammonia <=> ADP + Orthophosphate + L-Glutamine (R00253, EC 6.3.1.2). Catalysed by glutamine synthetase: glnA (XPG1_0162).
  Very-long-chain acyl-CoA <=> Very-long-chain alpha-carboxyacyl-CoA. ATP + Very-long-chain acyl-CoA + HCO3- <=> ADP + Orthophosphate + Very-long-chain alpha-carboxyacyl-CoA (R13256, EC 6.4.1.-). Catalysed by acetyl-CoA/propionyl-CoA/long-chain acyl-CoA carboxylase, biotin carboxylase, biotin carboxyl carrier protein: bccA.
  (2R)-3-Sulfolactate <=> 3-Sulfopyruvate. (2R)-3-Sulfolactate + NAD+ <=> 3-Sulfopyruvate + NADH + H+ (R07136, EC 1.1.1.37). Catalysed by malate dehydrogenase: mdh.
  N-Acetylornithine <=> L-Ornithine. N-Acetylornithine + H2O <=> Acetate + L-Ornithine (R00669, EC 3.5.1.16). Catalysed by acetylornithine deacetylase: argE.
  3-(4-Hydroxyphenyl)pyruvate <=> Homogentisate. 3-(4-Hydroxyphenyl)pyruvate + Oxygen <=> Homogentisate + CO2 (R02521, EC 1.13.11.27). Catalysed by 4-hydroxyphenylpyruvate dioxygenase: hpd (XPG1_1939).
  O-Phospho-L-homoserine <=> L-Threonine. O-Phospho-L-homoserine + H2O <=> L-Threonine + Orthophosphate (R01466, EC 4.2.3.1). Catalysed by threonine synthase: thrC (XPG1_2817).
  Reduced FMN <=> FMN. Reduced FMN + NAD+ <=> FMN + NADH + H+ (R05705, EC 1.5.1.41). Catalysed by NAD(P)H-flavin reductase: fre (XPG1_3065).
  L-Serine <=> Pyruvate. L-Serine <=> Pyruvate + Ammonia (R00220, EC 4.3.1.17, 4.3.1.19). Catalysed by L-serine dehydratase: sdaA (XPG1_1509); threonine dehydratase: ilvA; L-serine/L-threonine ammonia-lyase: sds.
  3-Aminopropanal <=> beta-Alanine. 3-Aminopropanal + NAD+ + H2O <=> beta-Alanine + NADH + H+ (R00904, EC 1.2.1.3). Catalysed by aldehyde dehydrogenase (NAD+): aldA.
